A KEGG organism pathway
Organism: Pectobacterium atrosepticum 21A (Prokaryotes > Bacteria > Enterobacteria > Pectobacterium)
Genes are placed on KEGG's reference pathway by orthology. The organism may not use every step.

Interactions and regulation (reference wiring, genes placed by orthology):
- Key: -> activation, -| inhibition, => induced expression, =| repressed expression, --- binding, -+- dissociation, ..> indirect effect, -/- lost interaction, ... state change.
- C18G peptide -> GZ59_21110 [phoQ]
- GZ59_21110 [phoQ] -> pehR
- pehR => pagP; GZ59_31560 [arnB]; GZ59_31550 [arnC]; GZ59_31540 [arnA]; GZ59_31530 [arnD]; GZ59_31520 [arnT]; GZ59_31510 [arnE]; GZ59_31500 [arnF]
- prtW -| LL-37
- pmrB -> pmrA
- pmrA => GZ59_31560 [arnB]; GZ59_31550 [arnC]; GZ59_31540 [arnA]; GZ59_31530 [arnD]; GZ59_31520 [arnT]; GZ59_31510 [arnE]; GZ59_31500 [arnF]; pmrC
- GZ59_26220 [sapA] --- sapB
- sapD --- sapB
- sapF --- sapC
- cutF -> cpxA
- cpxA -> cpxR
- cpxR => amiC/GZ59_39360 [amiABC]; GZ59_27380 [ldtA_B_C_E]; degP; dsbA; GZ59_41270 [PPIA]
- GZ59_12000 [acrA] --- acrB
- the complex of GZ59_12000 [acrA] + acrB --- tolC
- lpxA -> KDO2-lipid A
- dltD --- dltB
- GZ59_31370 [dltC] --- D-Alanine

Genes:
- GZ59_21110: integral membrane sensor signal transduction histidine kinase [K07637; EC 2.7.13.3]
- pehR (GZ59_21120): two-component response regulator of virulence determinants [K07660]
- GZ59_00480: putative membrane protein [K12975; EC 2.7.8.42]
- pagP (GZ59_01860): putative antimicrobial peptide resistance and lipid A acylation protein [K12973; EC 2.3.1.251]
- GZ59_31560: putative lipopolysaccharide biosynthesis protein [K07806; EC 2.6.1.87]
- GZ59_31550: putative glycosyl transferase [K10012; EC 2.4.2.53]
- GZ59_31540: putative formyl transferase [K10011; EC 2.1.2.13, 1.1.1.305]
- GZ59_31530: hypothetical protein [K13014; EC 3.5.1.-]
- GZ59_31520: dolichyl-phosphate-mannose-protein mannosyltransferase-family protein [K07264; EC 2.4.2.43]
- GZ59_31510: putative membrane protein [K12962]
- GZ59_31500: putative membrane protein [K12963]
- pmrB (GZ59_41010): two-component sensor kinase [K07643; EC 2.7.13.3]
- pmrA (GZ59_41000): two-component response regulator [K07771]
- pmrC (GZ59_40990): putative sulfatase [K03760; EC 2.7.8.43]
- GZ59_26220: extracellular solute-binding protein family 5 [K19226]
- sapB (GZ59_26230): peptide transport system permease protein SapB [K19227]
- sapC (GZ59_26240): peptide transport system permease protein SapC [K19228]
- sapD (GZ59_26250): peptide transport system ATP-binding protein SapD [K19229]
- sapF (GZ59_26260): peptide transport system ATP-binding protein SapF [K19230]
- prtW (GZ59_17740): metalloprotease [K01406; EC 3.4.24.40]
- cutF (GZ59_10930): copper homeostasis lipoprotein [K06079]
- cpxA (GZ59_44090): two-component sensor kinase [K07640; EC 2.7.13.3]
- cpxR (GZ59_44080): two-component response regulator [K07662]
- amiC (GZ59_10350): N-acetylmuramoyl-L-alanine amidase [K01448; EC 3.5.1.28]
- GZ59_39360: cell wall hydrolase/autolysin [K01448; EC 3.5.1.28]
- GZ59_27380: hypothetical protein [K19236]
- degP (GZ59_33250): protease Do [K04771; EC 3.4.21.107]
- dsbA (GZ59_00250): thiol:disulfide interchange protein [K03673; EC 1.8.4.15]
- GZ59_41270: peptidyl-prolyl cis-trans isomerase cyclophilin type [K03767; EC 5.2.1.8]
- GZ59_12000: efflux transporter, RND family, MFP subunit [K03585]
- acrB (GZ59_11990): acriflavin resistance protein B [K18138]
- tolC (GZ59_03600): outer membrane protein [K12340]
- lpxA (GZ59_10830): acyl-[acyl-carrier-protein]--UDP-N-acetylglucosamine O-acyltransferase [K00677; EC 2.3.1.129]
- dltA (GZ59_31380): putative D-alanine--poly(phosphoribitol) ligase subunit 1 [K03367; EC 6.1.1.13]
- dltB (GZ59_31390): peptidoglycan biosynthesis protein [K03739]
- GZ59_31370: acyl carrier protein [K14188; EC 6.1.1.13]
- dltD (GZ59_31410): poly(glycerophosphate chain) D-alanine transfer protein [K03740]

Name of this pathway: Cationic antimicrobial peptide (CAMP) resistance - Pectobacterium atrosepticum 21A
KEGG pathway pato01503
Class: Human Diseases > Drug resistance: antimicrobial
